Lysine degradation - Klebsiella pneumoniae subsp. pneumoniae KPNIH29
KEGG pathway kpv00310
Organism: Klebsiella pneumoniae subsp. pneumoniae KPNIH29 (Prokaryotes > Bacteria > Enterobacteria > Klebsiella)
Projected from a reference pathway through KEGG orthologs, so not all of it need apply to this organism.
Class: Metabolism > Amino acid metabolism

Lysine degradation, bacteria, L-lysine => succinate (module M00956, complete in this genome)
1) L-Lysine => Cadaverine. L-Lysine <=> Cadaverine + CO2 (R00462, EC 4.1.1.18). Catalysed by lysine decarboxylase: KPNIH29_04865, KPNIH29_06750.
2) Cadaverine => 5-Aminopentanal. Cadaverine + 2-Oxoglutarate <=> 5-Aminopentanal + L-Glutamate (R12214, EC 2.6.1.82). Catalysed by putrescine aminotransferase: KPNIH29_23020.
3) 5-Aminopentanal => 5-Aminopentanoate. 5-Aminopentanal + NAD+ + H2O <=> 5-Aminopentanoate + NADH + H+ (R12215, EC 1.2.1.19). Catalysed by aminobutyraldehyde dehydrogenase: KPNIH29_14530.
4) 5-Aminopentanoate <=> 5-Oxopentanoate. 5-Aminopentanoate + 2-Oxoglutarate <=> 5-Oxopentanoate + L-Glutamate (R02274, EC 2.6.1.48). Catalysed by 4-aminobutyrate aminotransferase / (S)-3-amino-2-methylpropionate transaminase / 5-aminovalerate transaminase: KPNIH29_05150.
5) 5-Oxopentanoate <=> Glutarate. 5-Oxopentanoate + NAD+ + H2O <=> Glutarate + NADH + H+ (R02401, EC 1.2.1.20). Catalysed by succinate-semialdehyde dehydrogenase / glutarate-semialdehyde dehydrogenase: KPNIH29_03375, gabD (KPNIH29_05155), gabD (KPNIH29_09440).
6) Glutarate + 2-Oxoglutarate => (S)-2-Hydroxyglutarate + Succinate. Glutarate + 2-Oxoglutarate + Oxygen <=> (S)-2-Hydroxyglutarate + Succinate + CO2 (R12216, EC 1.14.11.64). Catalysed by glutarate dioxygenase: KPNIH29_05165.
7) (S)-2-Hydroxyglutarate => 2-Oxoglutarate. (S)-2-Hydroxyglutarate + Quinone <=> 2-Oxoglutarate + Hydroquinone (R12217, EC 1.1.5.13). Catalysed by (S)-2-hydroxyglutarate dehydrogenase: KPNIH29_05160.

Lysine degradation, bacteria, L-lysine => glutarate => succinate/acetyl-CoA (module M00957, partly present)
1) L-Lysine => 5-Aminopentanamide. Reaction R00449. No gene is listed for this step.
2) 5-Aminopentanamide => 5-Aminopentanoate. Reaction R02273. No gene is listed for this step.
3) 5-Aminopentanoate <=> 5-Oxopentanoate. Reaction R02274 (KPNIH29_05150), as in step 4 of module M00956.
4) 5-Oxopentanoate <=> Glutarate. Reaction R02401 (KPNIH29_03375, gabD), as in step 5 of module M00956.
5) Glutarate + 2-Oxoglutarate => (S)-2-Hydroxyglutarate + Succinate. Reaction R12216 (KPNIH29_05165), as in step 6 of module M00956.
6) (S)-2-Hydroxyglutarate => 2-Oxoglutarate. Reaction R12217 (KPNIH29_05160), as in step 7 of module M00956.
7) From the product of step 4: Glutarate => Glutaryl-CoA. Reaction R13035. No gene is listed for this step.
8) Glutaryl-CoA => Crotonoyl-CoA. Reaction R02488. No gene is listed for this step.
9) Crotonoyl-CoA => (S)-3-Hydroxybutanoyl-CoA. (S)-3-Hydroxybutanoyl-CoA <=> Crotonoyl-CoA + H2O (R03026, EC 4.2.1.17). Catalysed by enoyl-CoA hydratase: KPNIH29_11800; 3-hydroxyacyl-CoA dehydrogenase / enoyl-CoA hydratase / 3-hydroxybutyryl-CoA epimerase: fadJ (KPNIH29_18930); 3-hydroxyacyl-CoA dehydrogenase / enoyl-CoA hydratase / 3-hydroxybutyryl-CoA epimerase / enoyl-CoA isomerase: fadB (KPNIH29_00975).
10) (S)-3-Hydroxybutanoyl-CoA <=> Acetoacetyl-CoA. (S)-3-Hydroxybutanoyl-CoA + NAD+ <=> Acetoacetyl-CoA + NADH + H+ (R01975, EC 1.1.1.35). Catalysed by 3-hydroxyacyl-CoA dehydrogenase / enoyl-CoA hydratase / 3-hydroxybutyryl-CoA epimerase: fadJ; 3-hydroxyacyl-CoA dehydrogenase / enoyl-CoA hydratase / 3-hydroxybutyryl-CoA epimerase / enoyl-CoA isomerase: fadB.
11) Acetoacetyl-CoA => Acetyl-CoA. 2 Acetyl-CoA <=> CoA + Acetoacetyl-CoA (R00238, EC 2.3.1.9). Catalysed by acetyl-CoA C-acetyltransferase: KPNIH29_13250, KPNIH29_15190, KPNIH29_21785.

Further reactions
  L-Lysine <=> D-Lysine (R00460, EC 5.1.1.10). Catalysed by amino-acid racemase: KPNIH29_21705.
  Delta1-Piperideine-2-carboxylate => L-Pipecolate. L-Pipecolate + NADP+ <=> Delta1-Piperideine-2-carboxylate + NADPH + H+ (R02203, EC 1.5.1.21). Catalysed by delta1-piperideine-2-carboxylate reductase: KPNIH29_03485.
  2-Oxoadipate => (R)-2-Hydroxyglutarate. 2-Oxoadipate + Oxygen <=> (R)-2-Hydroxyglutarate + CO2 (R13011, EC 1.13.11.93). Catalysed by 2-oxoadipate dioxygenase/decarboxylase: KPNIH29_14655.
  (R)-2-Hydroxyglutarate <=> 2-Oxoglutarate (R13036, EC 1.1.-.-). Catalysed by (R)-2-hydroxyglutarate dehydrogenase: KPNIH29_15730.
  [Dihydrolipoyllysine-residue succinyltransferase] S-glutaryldihydrolipoyllysine => Glutaryl-CoA. Glutaryl-CoA + Enzyme N6-(dihydrolipoyl)lysine <=> CoA + [Dihydrolipoyllysine-residue succinyltransferase] S-glutaryldihydrolipoyllysine (R02571, EC 2.3.1.61). Catalysed by 2-oxoglutarate dehydrogenase E2 component (dihydrolipoamide succinyltransferase): KPNIH29_08040.
  Enzyme N6-(dihydrolipoyl)lysine => Enzyme N6-(lipoyl)lysine. Enzyme N6-(dihydrolipoyl)lysine + NAD+ <=> Enzyme N6-(lipoyl)lysine + NADH + H+ (R07618, EC 1.8.1.4). Catalysed by dihydrolipoyl dehydrogenase: KPNIH29_04440.

Compounds on the reference map, across all species
Acetyl-CoA; 2-Oxoglutarate; Glycine; Succinate; L-Lysine; Thiamin diphosphate; Butanoyl-CoA; Acetoacetate; 2-Oxoadipate; Acetoacetyl-CoA; L-Pipecolate; 5-Aminopentanoate; N6-(L-1,3-Dicarboxypropyl)-L-lysine; (S)-2,3,4,5-Tetrahydropyridine-2-carboxylate; Carnitine; Glutarate; Glutaryl-CoA; D-Lysine; Crotonoyl-CoA; L-2-Aminoadipate; 5-Aminopentanamide; (R)-2-Hydroxyglutarate; (3S)-3,6-Diaminohexanoate; (S)-3-Hydroxybutanoyl-CoA; 4-Trimethylammoniobutanal; 4-Trimethylammoniobutanoate; (3S,5S)-3,5-Diaminohexanoate; Procollagen 5-hydroxy-L-lysine; (3S)-3-Hydroxy-N6,N6,N6-trimethyl-L-lysine; Cadaverine; Protein lysine; N6-Acetyl-L-lysine; 5-Acetamidopentanoate; (S)-2-Hydroxyglutarate; 6-Amino-2-oxohexanoate; 5-Oxopentanoate; 5-Phosphooxy-L-lysine; (S)-5-Amino-3-oxohexanoic acid; N6,N6,N6-Trimethyl-L-lysine; D-Lysopine; L-2-Aminoadipate 6-semialdehyde; Delta1-Piperideine-2-carboxylate; 5-(D-Galactosyloxy)-L-lysine-procollagen; (2R,5S)-2,5-Diaminohexanoate; L-3-Aminobutyryl-CoA; Protein N6-methyl-L-lysine; Protein N6,N6-dimethyl-L-lysine; Protein N6,N6,N6-trimethyl-L-lysine; 6-Acetamido-2-oxohexanoate; 2-Amino-5-oxohexanoate; [Dihydrolipoyllysine-residue succinyltransferase] S-glutaryldihydrolipoyllysine; 5-Aminopentanal; Enzyme N6-(lipoyl)lysine; Enzyme N6-(dihydrolipoyl)lysine; L-Hydroxylysine; 4-Carboxy-1-hydroxybutyryl-ThPP

Modules complete in this genome
  Lysine degradation, bacteria, L-lysine => succinate (M00956)

Related pathways
  Citrate cycle (TCA cycle); Lysine biosynthesis; Biotin metabolism
